Exchange and demand reactions in an organism or community that the file does not name
Subsystem of temp_beforeGIMME (diCenzo-Lab/011_2023_Soybean_FBA), a genome-scale metabolic model of an organism or community that the file does not name. It holds 15 reactions.

Boundary reactions, cytosol, enters the system: Leave_CARBON-DIOXIDE; Leave_OXYGEN-MOLECULE; Root_CARBON-DIOXIDE; Root_WATER; Root_OXYGEN-MOLECULE; Nodule_MNXM13; Nodule_MNXM2; Nodule_MNXM4; Nodule_MNXM724.
Boundary reactions, compartment p, enters the system: Leave_Photon.
Boundary reactions, cytosol, leaves the system: Leave_BiomassShoot; BiomassTotal; Root_BiomassRoot; BiomassNodule; BiomassPlant.